PEPTIDOGLYCANSYN-PWY2 in an organism or community that the file does not name
Subsystem of B22L (wtscott31/megasphaera-mjr8396c-gem), a genome-scale metabolic model of an organism or community that the file does not name. It holds 13 reactions and 9 genes.

1. glutamate racemase (rxn00193_c0), EC 5.1.1.3
   L-Glutamate <-> D-Glutamate  (cytosol)
   Genes: NZ_CP007443_1_1331

2. UDP-N-acetylmuramoyl-L-alanine:D-glutamate ligase(ADP-forming) (rxn02008_c0), EC 6.3.2.9
   ATP + D-Glutamate + UDP-N-acetylmuramoyl-L-alanine -> Phosphate + H+ + ADP + UDP-N-acetylmuramoyl-L-alanyl-D-glutamate  (cytosol)
   Genes: NZ_CP007443_1_1164

3. Phosphoenolpyruvate:UDP-N-acetyl-D-glucosamine 1-carboxyvinyl-transferase (rxn00461_c0), EC 2.5.1.7
   Phosphoenolpyruvate + UDP-N-acetylglucosamine -> Phosphate + UDP-N-acetylglucosamine enolpyruvate  (cytosol)
   Genes: NZ_CP007443_1_192

4. UDP-N-acetylmuramate:NADP+ oxidoreductase (rxn02284_c0), EC 1.3.1.98
   H+ + NADH + UDP-N-acetylglucosamine enolpyruvate -> NAD + UDP-MurNAc  (cytosol)
   Genes: NZ_CP007443_1_306

5. UDP-N-acetylmuramate:L-alanine ligase (ADP-forming) (rxn02286_c0), EC 6.3.2.8
   ATP + L-Alanine + UDP-MurNAc -> Phosphate + H+ + ADP + UDP-N-acetylmuramoyl-L-alanine  (cytosol)
   Genes: NZ_CP007443_1_1161

6. UDP-N-acetylmuramate:NADP+ oxidoreductase (rxn02285_c0), EC 1.3.1.98
   H+ + NADPH + UDP-N-acetylglucosamine enolpyruvate -> NADP + UDP-MurNAc  (cytosol)
   Genes: NZ_CP007443_1_306

7. D-AlanineD-Alanine ligase (ADP-forming) (rxn00851_c0), EC 6.3.2.4
   ATP + 2 D-Alanine -> Phosphate + H+ + ADP + Ala-Ala  (cytosol)
   Genes: NZ_CP007443_1_195

8. UDP-N-acetylmuramoyl-L-alanyl-D-glutamyl-L-lysine:alanyl-D-alanine ligase (ADP-forming) (rxn03140_c0), EC 6.3.2.10
   ATP + Ala-Ala + UDP-N-acetylmuramoyl-L-alanyl-D-glutamyl-L-lysine -> Phosphate + H+ + ADP + UDP-N-acetylmuramoyl-L-alanyl-D-glutamyl-L-lysyl-D-alanyl-D-alanine  (cytosol)
   Genes: NZ_CP007443_1_1166

9. UDP-N-acetylmuramoyl-L-alanyl-D-glutamyl-meso-2,6-diaminoheptanedioate:D-alanyl-D-alanine ligase(ADP-forming) (rxn03164_c0), EC 6.3.2.10
   ATP + Ala-Ala + UDP-N-acetylmuramoyl-L-alanyl-D-gamma-glutamyl-meso-2-6-diaminopimelate -> Phosphate + H+ + ADP + UDP-N-acetylmuramoyl-L-alanyl-D-glutamyl-6-carboxy-L-lysyl-D-alanyl- D-alanine  (cytosol)
   Genes: NZ_CP007443_1_1166

10. UDP-N-acetylmuramoyl-L-alanyl-gamma-D-glutamyl-meso-2,6-diaminopimeloyl-D-alanyl-D-alanine:undecaprenyl-phosphate phospho-N-acetylmuramoyl-pentapeptide-transferase (rxn03904_c0), EC 2.7.8.13
   UDP-N-acetylmuramoyl-L-alanyl-D-glutamyl-6-carboxy-L-lysyl-D-alanyl- D-alanine + Undecaprenylphosphate <-> UMP + Undecaprenyl-diphospho-N-acetylmuramoyl-L-alanyl-D-glutamyl-meso-2-6-diaminopimeloyl-D-alanyl-D-alanine  (cytosol)
   Genes: NZ_CP007443_1_1165

11. UDPMurAc(oyl-L-Ala-D-gamma-Glu-L-Lys-D-Ala-D-Ala):undecaprenyl-phosphate phospho-N-acetylmuramoyl-pentapeptide-transferase (rxn03903_c0), EC 2.7.8.13
   UDPMurAc(oyl-L-Ala-D-gamma-Glu-L-Lys-D-Ala-D-Ala) + Undecaprenylphosphate <-> UMP + MurAc(oyl-L-Ala-D-gamma-Glu-L-Lys-D-Ala-D-Ala)-diphospho- undecaprenol  (cytosol)
   Genes: NZ_CP007443_1_1165

12. UDP-N-acetyl-D-glucosamine:N-acetyl-alpha-D-muramyl(oyl-L-Ala-gamma-D-Glu-L-Lys-D-Ala-D-Ala)-diphosphoundecaprenol 4-beta-N-acetylglucosaminlytransferase (rxn03933_c0), EC 2.4.1.227
   UDP-N-acetylglucosamine + MurAc(oyl-L-Ala-D-gamma-Glu-L-Lys-D-Ala-D-Ala)-diphospho- undecaprenol <-> UDP + Undecaprenyl-diphospho-N-acetylmuramoyl-(N-acetylglucosamine)-L-alanyl-gamma-D-glutamyl-L-lysyl-D-alanyl-D-alanine  (cytosol)
   Genes: NZ_CP007443_1_1162

13. UDP-N-acetyl-D-glucosamine:undecaprenyl-diphospho-N-acetylmuramoyl-L-alanyl-gamma-D-glutamyl-meso-2,6-diaminopimeloyl-D-alanyl-D-alanine 4-beta-N-acetylglucosaminlytransferase (rxn03408_c0), EC 2.4.1.227
   UDP-N-acetylglucosamine + Undecaprenyl-diphospho-N-acetylmuramoyl-L-alanyl-D-glutamyl-meso-2-6-diaminopimeloyl-D-alanyl-D-alanine <-> UDP + Undecaprenyl-diphospho-N-acetylmuramoyl--N-acetylglucosamine-L-ala-D-glu-meso-2-6-diaminopimeloyl-D-ala-D-ala  (cytosol)
   Genes: NZ_CP007443_1_1162

Genes: NZ_CP007443_1_1331, NZ_CP007443_1_192, NZ_CP007443_1_195, NZ_CP007443_1_1164, NZ_CP007443_1_306, NZ_CP007443_1_1161, NZ_CP007443_1_1166, NZ_CP007443_1_1162, NZ_CP007443_1_1165